Drug metabolism - other enzymes in Mycoplasmoides pneumoniae 309
Subsystem of 1112856.4 (emmamglass/PATHGENN), a genome-scale metabolic model of Mycoplasmoides pneumoniae 309. It holds 8 reactions and 5 genes.
The model file names no subsystems; reactions are grouped by the subsystem or pathway that their identifiers have in BiGG, VMH, KEGG or MetaCyc, so a group may be only a fragment of its pathway.
Gene identifiers with a prefix, such as mpm:MPNA6720, appear to be sequence matches in KEGG and can belong to other species.

reaction | equation | compartment | EC | gene rule | PMID
6-Methylthiopurine 5'-Monophosphate Ribonucleotide:Diphosphate Phospho-D-Ribosyltransferase | PRPP + 6-Methylmercaptopurine <=> 6-Methylthioinosine-5'-monophosphate + PPi + H+ | cytosol | 2.4.2.8 | mpm:MPNA6720 | -
6-Thioinosine 5'-Monophosphate:Diphosphate Phospho-D-Ribosyltransferase | Mercaptopurine + PRPP <=> 6-Thioinosine 5'-monophosphate + PPi + H+ | cytosol | 2.4.2.8 | mpm:MPNA6720 | -
6-Thioguanosine Monophosphate:Diphosphate Phospho-D-Ribosyltransferase | Thioguanine + PRPP <=> 6-Thioguanosine monophosphate + PPi + H+ | cytosol | 2.4.2.8 | mpm:MPNA6720 | -
5'-deoxy-5-fluorouridine:phosphate deoxy-alpha-D-ribosyltransferase | 5-FU + 5-Deoxyribose-1-phosphate => Doxifluridine + Phosphate | cytosol | 2.4.2.4 | mpm:MPNA0640 | -
5'-deoxy-5-fluorocytidine aminohydrolase | 5'-Deoxy-5-fluorocytidine + H2O + H+ <=> Doxifluridine + NH3 | cytosol | 3.5.4.5 | mpn:MPN065 | -
5-fluorodeoxyuridine:phosphate deoxy-alpha-D-ribosyltransferase | deoxyribose-1-phosphate + 5-FU => Floxuridine + Phosphate | cytosol | 2.4.2.4 | mpm:MPNA0640 | -
ATP:5-fluorodeoxyuridine 5'-phosphotransferase | ATP + Floxuridine <=> 5-Fluorodeoxyuridine monophosphate + ADP + H+ | cytosol | 2.7.1.21 | mpm:MPNA0440 | -
ATP:5-fluorouridine 5'-phosphotransferase | 5-Fluorouridine + ATP <=> 5-Fluorouridine monophosphate + ADP + H+ | cytosol | 2.7.1.48 | mpn:MPN561 | -